glycogen biosynthesis I (from ADP-D-Glucose) in an organism or community that the file does not name
Subsystem of GCA_000012845.1 (dienerlab/2026_strain_course), a genome-scale metabolic model of an organism or community that the file does not name. It holds 7 reactions and 2 genes.

1. alpha-D-Glucose 1-phosphate 1,6-phosphomutase, EC 5.4.2.2
   Glucose-1-phosphate <=> D-glucose-6-phosphate  (cytosol)
   Genes: CP000140_1_2129

2. D-Ribose 1,5-phosphomutase, EC 5.4.2.2
   Ribose 1-phosphate <=> ribose-5-phosphate  (cytosol)
   Genes: CP000140_1_2129

3. alpha-D-Hexose 1-phosphate 1,6-phosphomutase, EC 5.4.2.2
   alpha-D-Hexose 1-phosphate <=> alpha-D-Hexose 6-phosphate  (cytosol)
   Genes: CP000140_1_2129

4. 1,4-alpha-glucan branching enzyme (glycogen -> bglycogen), EC 2.4.1.18
   branching glycogen => Glycogen  (cytosol)
   Genes: CP000140_1_1757

5. 1,4-alpha-glucan branching enzyme, EC 2.4.1.18
   Amylose <=> Glycogen  (cytosol)
   Genes: CP000140_1_1757

6. alpha-D-glucose 1,6-phosphomutase, EC 5.4.2.2
   Glucose-1-phosphate <=> beta-D-Glucose 6-phosphate  (cytosol)
   Genes: CP000140_1_2129

7. D-Ribose 1,5-phosphomutase, EC 5.4.2.2
   Ribose 1-phosphate <=> alpha-D-Ribose 5-phosphate  (cytosol)
   Genes: CP000140_1_2129